AGORA 1.03 Eubacterium dolichum DSM 3991: Tyrosine metabolism
Organism: Eubacterium dolichum DSM 3991
4 reactions and 2 genes.

reaction | equation | compartment | EC | gene rule | PMID
L_AROND: Arogenate dehydrogenase (NAD+) | L-Arogenate + NAD+ ⇌ CO2 + NADH + L-tyrosine | cytosol | - | 428127.7.peg.703 | -
TYRTA: Tyrosine Transaminase | 2-Oxoglutarate + L-tyrosine ⇌ 3-(4-hydroxyphenyl)pyruvate + L-glutamate(1-) | cytosol | 2.6.1.1, 2.6.1.5, 2.6.1.57 | 428127.7.peg.108 | -
PPND: prephenate dehydrogenase | NAD+ + Prephenate → 3-(4-hydroxyphenyl)pyruvate + CO2 + NADH | cytosol | 1.3.1.12 | 428127.7.peg.703 | -
PPND2: PrephenateNADP+ oxidoreductase(decarboxylating) | NADP+ + Prephenate → 3-(4-hydroxyphenyl)pyruvate + CO2 + NADPH | cytosol | 1.3.1.13 | 428127.7.peg.703 | -